codeine_body (janekg89/codeine_model): Transport
Organism: an organism or community that the file does not name
98 reactions.
The model file names no subsystems; reactions are grouped by the subsystem or pathway that their identifiers have in BiGG, VMH, KEGG or MetaCyc, so a group may be only a fragment of its pathway.

- codeine (arterial blood) [arterial blood] -> codeine (gut) [gu blood]. inflow gut codeine, no gene assigned.
- codeine (gut) [gu blood] -> codeine (liver) [li blood]. outflow gut codeine, no gene assigned.
- codeine (liver) [li blood] -> codeine (venous blood) [venous blood]. outflow liver codeine, no gene assigned.
- codeine (venous blood) [venous blood] -> codeine (lung) [lu blood]. inflow lung codeine, no gene assigned.
- codeine (lung) [lu blood] -> codeine (arterial blood) [arterial blood]. outflow lung codeine, no gene assigned.
- codeine (arterial blood) [arterial blood] -> codeine (kidney) [ki blood]. inflow kidney codeine, no gene assigned.
- codeine (kidney) [ki blood] -> codeine (venous blood) [venous blood]. outflow kidney codeine, no gene assigned.
- codeine (arterial blood) [arterial blood] -> codeine (liver) [li blood]. inflow liver codeine, no gene assigned.
- codeine (arterial blood) [arterial blood] -> codeine (pancreas) [pa blood]. inflow pancreas codeine, no gene assigned.
- codeine (pancreas) [pa blood] -> codeine (liver) [li blood]. outflow pancreas codeine, no gene assigned.
- codeine (arterial blood) [arterial blood] -> codeine (spleen) [sp blood]. inflow spleen codeine, no gene assigned.
- codeine (spleen) [sp blood] -> codeine (liver) [li blood]. outflow spleen codeine, no gene assigned.
- codeine (arterial blood) [arterial blood] -> codeine (rest) [re blood]. inflow rest codeine, no gene assigned.
- codeine (rest) [re blood] -> codeine (venous blood) [venous blood]. outflow rest codeine, no gene assigned.
- morphine (arterial blood) [arterial blood] -> morphine (gut) [gu blood]. inflow gut morphine, no gene assigned.
- morphine (gut) [gu blood] -> morphine (liver) [li blood]. outflow gut morphine, no gene assigned.
- morphine (liver) [li blood] -> morphine (venous blood) [venous blood]. outflow liver morphine, no gene assigned.
- morphine (venous blood) [venous blood] -> morphine (lung) [lu blood]. inflow lung morphine, no gene assigned.
- morphine (lung) [lu blood] -> morphine (arterial blood) [arterial blood]. outflow lung morphine, no gene assigned.
- morphine (arterial blood) [arterial blood] -> morphine (kidney) [ki blood]. inflow kidney morphine, no gene assigned.
- morphine (kidney) [ki blood] -> morphine (venous blood) [venous blood]. outflow kidney morphine, no gene assigned.
- morphine (arterial blood) [arterial blood] -> morphine (liver) [li blood]. inflow liver morphine, no gene assigned.
- morphine (arterial blood) [arterial blood] -> morphine (pancreas) [pa blood]. inflow pancreas morphine, no gene assigned.
- morphine (pancreas) [pa blood] -> morphine (liver) [li blood]. outflow pancreas morphine, no gene assigned.
- morphine (arterial blood) [arterial blood] -> morphine (spleen) [sp blood]. inflow spleen morphine, no gene assigned.
- morphine (spleen) [sp blood] -> morphine (liver) [li blood]. outflow spleen morphine, no gene assigned.
- morphine (arterial blood) [arterial blood] -> morphine (rest) [re blood]. inflow rest morphine, no gene assigned.
- morphine (rest) [re blood] -> morphine (venous blood) [venous blood]. outflow rest morphine, no gene assigned.
- norcodeine (arterial blood) [arterial blood] -> norcodeine (gut) [gu blood]. inflow gut norcodeine, no gene assigned.
- norcodeine (gut) [gu blood] -> norcodeine (liver) [li blood]. outflow gut norcodeine, no gene assigned.
- norcodeine (liver) [li blood] -> norcodeine (venous blood) [venous blood]. outflow liver norcodeine, no gene assigned.
- norcodeine (venous blood) [venous blood] -> norcodeine (lung) [lu blood]. inflow lung norcodeine, no gene assigned.
- norcodeine (lung) [lu blood] -> norcodeine (arterial blood) [arterial blood]. outflow lung norcodeine, no gene assigned.
- norcodeine (arterial blood) [arterial blood] -> norcodeine (kidney) [ki blood]. inflow kidney norcodeine, no gene assigned.
- norcodeine (kidney) [ki blood] -> norcodeine (venous blood) [venous blood]. outflow kidney norcodeine, no gene assigned.
- norcodeine (arterial blood) [arterial blood] -> norcodeine (liver) [li blood]. inflow liver norcodeine, no gene assigned.
- norcodeine (arterial blood) [arterial blood] -> norcodeine (pancreas) [pa blood]. inflow pancreas norcodeine, no gene assigned.
- norcodeine (pancreas) [pa blood] -> norcodeine (liver) [li blood]. outflow pancreas norcodeine, no gene assigned.
- norcodeine (arterial blood) [arterial blood] -> norcodeine (spleen) [sp blood]. inflow spleen norcodeine, no gene assigned.
- norcodeine (spleen) [sp blood] -> norcodeine (liver) [li blood]. outflow spleen norcodeine, no gene assigned.
- norcodeine (arterial blood) [arterial blood] -> norcodeine (rest) [re blood]. inflow rest norcodeine, no gene assigned.
- norcodeine (rest) [re blood] -> norcodeine (venous blood) [venous blood]. outflow rest norcodeine, no gene assigned.
- normorphine (arterial blood) [arterial blood] -> normorphine (gut) [gu blood]. inflow gut normorphine, no gene assigned.
- normorphine (gut) [gu blood] -> normorphine (liver) [li blood]. outflow gut normorphine, no gene assigned.
- normorphine (liver) [li blood] -> normorphine (venous blood) [venous blood]. outflow liver normorphine, no gene assigned.
- normorphine (venous blood) [venous blood] -> normorphine (lung) [lu blood]. inflow lung normorphine, no gene assigned.
- normorphine (lung) [lu blood] -> normorphine (arterial blood) [arterial blood]. outflow lung normorphine, no gene assigned.
- normorphine (arterial blood) [arterial blood] -> normorphine (kidney) [ki blood]. inflow kidney normorphine, no gene assigned.
- normorphine (kidney) [ki blood] -> normorphine (venous blood) [venous blood]. outflow kidney normorphine, no gene assigned.
- normorphine (arterial blood) [arterial blood] -> normorphine (liver) [li blood]. inflow liver normorphine, no gene assigned.
- normorphine (arterial blood) [arterial blood] -> normorphine (pancreas) [pa blood]. inflow pancreas normorphine, no gene assigned.
- normorphine (pancreas) [pa blood] -> normorphine (liver) [li blood]. outflow pancreas normorphine, no gene assigned.
- normorphine (arterial blood) [arterial blood] -> normorphine (spleen) [sp blood]. inflow spleen normorphine, no gene assigned.
- normorphine (spleen) [sp blood] -> normorphine (liver) [li blood]. outflow spleen normorphine, no gene assigned.
- normorphine (arterial blood) [arterial blood] -> normorphine (rest) [re blood]. inflow rest normorphine, no gene assigned.
- normorphine (rest) [re blood] -> normorphine (venous blood) [venous blood]. outflow rest normorphine, no gene assigned.
- codeine-6-glucuronide (arterial blood) [arterial blood] -> codeine-6-glucuronide (gut) [gu blood]. inflow gut codeine-6-glucuronide, no gene assigned.
- codeine-6-glucuronide (gut) [gu blood] -> codeine-6-glucuronide (liver) [li blood]. outflow gut codeine-6-glucuronide, no gene assigned.
- codeine-6-glucuronide (liver) [li blood] -> codeine-6-glucuronide (venous blood) [venous blood]. outflow liver codeine-6-glucuronide, no gene assigned.
- codeine-6-glucuronide (venous blood) [venous blood] -> codeine-6-glucuronide (lung) [lu blood]. inflow lung codeine-6-glucuronide, no gene assigned.
- codeine-6-glucuronide (lung) [lu blood] -> codeine-6-glucuronide (arterial blood) [arterial blood]. outflow lung codeine-6-glucuronide, no gene assigned.
- codeine-6-glucuronide (arterial blood) [arterial blood] -> codeine-6-glucuronide (kidney) [ki blood]. inflow kidney codeine-6-glucuronide, no gene assigned.
- codeine-6-glucuronide (kidney) [ki blood] -> codeine-6-glucuronide (venous blood) [venous blood]. outflow kidney codeine-6-glucuronide, no gene assigned.
- codeine-6-glucuronide (arterial blood) [arterial blood] -> codeine-6-glucuronide (liver) [li blood]. inflow liver codeine-6-glucuronide, no gene assigned.
- codeine-6-glucuronide (arterial blood) [arterial blood] -> codeine-6-glucuronide (pancreas) [pa blood]. inflow pancreas codeine-6-glucuronide, no gene assigned.
- codeine-6-glucuronide (pancreas) [pa blood] -> codeine-6-glucuronide (liver) [li blood]. outflow pancreas codeine-6-glucuronide, no gene assigned.
- codeine-6-glucuronide (arterial blood) [arterial blood] -> codeine-6-glucuronide (spleen) [sp blood]. inflow spleen codeine-6-glucuronide, no gene assigned.
- codeine-6-glucuronide (spleen) [sp blood] -> codeine-6-glucuronide (liver) [li blood]. outflow spleen codeine-6-glucuronide, no gene assigned.
- codeine-6-glucuronide (arterial blood) [arterial blood] -> codeine-6-glucuronide (rest) [re blood]. inflow rest codeine-6-glucuronide, no gene assigned.
- codeine-6-glucuronide (rest) [re blood] -> codeine-6-glucuronide (venous blood) [venous blood]. outflow rest codeine-6-glucuronide, no gene assigned.
- morphine-6-glucuronoide (arterial blood) [arterial blood] -> morphine-6-glucuronoide (gut) [gu blood]. inflow gut morphine-6-glucuronoide, no gene assigned.
- morphine-6-glucuronoide (gut) [gu blood] -> morphine-6-glucuronoide (liver) [li blood]. outflow gut morphine-6-glucuronoide, no gene assigned.
- morphine-6-glucuronoide (liver) [li blood] -> morphine-6-glucuronoide (venous blood) [venous blood]. outflow liver morphine-6-glucuronoide, no gene assigned.
- morphine-6-glucuronoide (venous blood) [venous blood] -> morphine-6-glucuronoide (lung) [lu blood]. inflow lung morphine-6-glucuronoide, no gene assigned.
- morphine-6-glucuronoide (lung) [lu blood] -> morphine-6-glucuronoide (arterial blood) [arterial blood]. outflow lung morphine-6-glucuronoide, no gene assigned.
- morphine-6-glucuronoide (arterial blood) [arterial blood] -> morphine-6-glucuronoide (kidney) [ki blood]. inflow kidney morphine-6-glucuronoide, no gene assigned.
- morphine-6-glucuronoide (kidney) [ki blood] -> morphine-6-glucuronoide (venous blood) [venous blood]. outflow kidney morphine-6-glucuronoide, no gene assigned.
- morphine-6-glucuronoide (arterial blood) [arterial blood] -> morphine-6-glucuronoide (liver) [li blood]. inflow liver morphine-6-glucuronoide, no gene assigned.
- morphine-6-glucuronoide (arterial blood) [arterial blood] -> morphine-6-glucuronoide (pancreas) [pa blood]. inflow pancreas morphine-6-glucuronoide, no gene assigned.
- morphine-6-glucuronoide (pancreas) [pa blood] -> morphine-6-glucuronoide (liver) [li blood]. outflow pancreas morphine-6-glucuronoide, no gene assigned.
- morphine-6-glucuronoide (arterial blood) [arterial blood] -> morphine-6-glucuronoide (spleen) [sp blood]. inflow spleen morphine-6-glucuronoide, no gene assigned.
- morphine-6-glucuronoide (spleen) [sp blood] -> morphine-6-glucuronoide (liver) [li blood]. outflow spleen morphine-6-glucuronoide, no gene assigned.
- morphine-6-glucuronoide (arterial blood) [arterial blood] -> morphine-6-glucuronoide (rest) [re blood]. inflow rest morphine-6-glucuronoide, no gene assigned.
- morphine-6-glucuronoide (rest) [re blood] -> morphine-6-glucuronoide (venous blood) [venous blood]. outflow rest morphine-6-glucuronoide, no gene assigned.
- Morphine-3-glucuronoide (arterial blood) [arterial blood] -> Morphine-3-glucuronoide (gut) [gu blood]. inflow gut Morphine-3-glucuronoide, no gene assigned.
- Morphine-3-glucuronoide (gut) [gu blood] -> Morphine-3-glucuronoide (liver) [li blood]. outflow gut Morphine-3-glucuronoide, no gene assigned.
- Morphine-3-glucuronoide (liver) [li blood] -> Morphine-3-glucuronoide (venous blood) [venous blood]. outflow liver Morphine-3-glucuronoide, no gene assigned.
- Morphine-3-glucuronoide (venous blood) [venous blood] -> Morphine-3-glucuronoide (lung) [lu blood]. inflow lung Morphine-3-glucuronoide, no gene assigned.
- Morphine-3-glucuronoide (lung) [lu blood] -> Morphine-3-glucuronoide (arterial blood) [arterial blood]. outflow lung Morphine-3-glucuronoide, no gene assigned.
- Morphine-3-glucuronoide (arterial blood) [arterial blood] -> Morphine-3-glucuronoide (kidney) [ki blood]. inflow kidney Morphine-3-glucuronoide, no gene assigned.
- Morphine-3-glucuronoide (kidney) [ki blood] -> Morphine-3-glucuronoide (venous blood) [venous blood]. outflow kidney Morphine-3-glucuronoide, no gene assigned.
- Morphine-3-glucuronoide (arterial blood) [arterial blood] -> Morphine-3-glucuronoide (liver) [li blood]. inflow liver Morphine-3-glucuronoide, no gene assigned.
- Morphine-3-glucuronoide (arterial blood) [arterial blood] -> Morphine-3-glucuronoide (pancreas) [pa blood]. inflow pancreas Morphine-3-glucuronoide, no gene assigned.
- Morphine-3-glucuronoide (pancreas) [pa blood] -> Morphine-3-glucuronoide (liver) [li blood]. outflow pancreas Morphine-3-glucuronoide, no gene assigned.
- Morphine-3-glucuronoide (arterial blood) [arterial blood] -> Morphine-3-glucuronoide (spleen) [sp blood]. inflow spleen Morphine-3-glucuronoide, no gene assigned.
- Morphine-3-glucuronoide (spleen) [sp blood] -> Morphine-3-glucuronoide (liver) [li blood]. outflow spleen Morphine-3-glucuronoide, no gene assigned.
- Morphine-3-glucuronoide (arterial blood) [arterial blood] -> Morphine-3-glucuronoide (rest) [re blood]. inflow rest Morphine-3-glucuronoide, no gene assigned.
- Morphine-3-glucuronoide (rest) [re blood] -> Morphine-3-glucuronoide (venous blood) [venous blood]. outflow rest Morphine-3-glucuronoide, no gene assigned.